Pathway: Metabolic pathways - Thauera sinica (part 4 of 9)
KEGG pathway thk01100
Organism: Thauera sinica (Prokaryotes > Bacteria > Betaproteobacteria > Thauera)
Derived from the reference map by orthology, which does not show that the pathway is active here.

Glycine cleavage system (module M00621, complete in this genome)
Step 4: From the substrate of step 2: Glycine + Tetrahydrofolate <=> Ammonia + 5,10-Methylenetetrahydrofolate. Glycine + Tetrahydrofolate + NAD+ <=> 5,10-Methylenetetrahydrofolate + Ammonia + CO2 + NADH + H+ (R01221, EC 1.4.1.27). Catalysed by glycine cleavage system P protein (glycine dehydrogenase): gcvP; dihydrolipoyl dehydrogenase: lpdA, CCZ27_18725; glycine cleavage system T protein (aminomethyltransferase): gcvT; glycine cleavage system H protein: gcvH (CCZ27_12050), CCZ27_20420.

Leucine biosynthesis, 2-oxoisovalerate => 2-oxoisocaproate (module M00432, complete in this genome)
Step 1: 3-Methyl-2-oxobutanoic acid + Acetyl-CoA <=> alpha-Isopropylmalate. alpha-Isopropylmalate + CoA <=> Acetyl-CoA + 3-Methyl-2-oxobutanoic acid + H2O (R01213, EC 2.3.3.13). Catalysed by 2-isopropylmalate synthase: CCZ27_03800, leuA (CCZ27_21010).
Step 2: alpha-Isopropylmalate => (2R,3S)-3-Isopropylmalate. alpha-Isopropylmalate <=> 2-Isopropylmaleate + H2O (R03968, EC 4.2.1.33). Catalysed by 3-isopropylmalate/(R)-2-methylmalate dehydratase large subunit: leuC (CCZ27_04380); 3-isopropylmalate/(R)-2-methylmalate dehydratase small subunit: leuD (CCZ27_04390). Then: (2R,3S)-3-Isopropylmalate <=> 2-Isopropylmaleate + H2O (R04001, EC 4.2.1.33). Catalysed by 3-isopropylmalate/(R)-2-methylmalate dehydratase large subunit: leuC; 3-isopropylmalate/(R)-2-methylmalate dehydratase small subunit: leuD.
Step 3: (2R,3S)-3-Isopropylmalate <=> 4-Methyl-2-oxopentanoate. (2R,3S)-3-Isopropylmalate + NAD+ <=> (2S)-2-Isopropyl-3-oxosuccinate + NADH + H+ (R04426, EC 1.1.1.85). Catalysed by 3-isopropylmalate dehydrogenase: leuB (CCZ27_04395). Then: 4-Methyl-2-oxopentanoate + CO2 <=> (2S)-2-Isopropyl-3-oxosuccinate (R01652). Non-enzymatic.

Fatty acid biosynthesis, initiation (module M00082, complete in this genome)
Step 1: Acetyl-CoA <=> Malonyl-CoA. ATP + Acetyl-CoA + HCO3- <=> ADP + Orthophosphate + Malonyl-CoA (R00742, EC 6.4.1.2). Catalysed by acetyl-CoA carboxylase, biotin carboxylase subunit: accC (CCZ27_01875); acetyl-CoA carboxylase carboxyl transferase subunit alpha: CCZ27_02165; acetyl-CoA carboxylase carboxyl transferase subunit beta: CCZ27_04435; acetyl-CoA carboxylase biotin carboxyl carrier protein: accB (CCZ27_01880).
Step 2: Malonyl-CoA <=> Malonyl-[acyl-carrier protein]. Malonyl-CoA + Acyl-carrier protein <=> CoA + Malonyl-[acyl-carrier protein] (R01626, EC 2.3.1.39). Catalysed by [acyl-carrier-protein] S-malonyltransferase: fabD (CCZ27_07210).
Step 3: From the substrate of step 1: Acetyl-CoA <=> Acetyl-[acyl-carrier protein]. Reaction R01624. No gene is listed for this step.
Step 4: Acetyl-[acyl-carrier protein] + Malonyl-[acyl-carrier protein] <=> Acetoacetyl-[acp]. Reaction R04355 (fabF), as in step 1 of module M00083.
- Alternative to steps 3-4: Acetyl-CoA + Malonyl-[acyl-carrier protein] <=> Acetoacetyl-[acp]. Acetyl-CoA + Malonyl-[acyl-carrier protein] <=> Acetoacetyl-[acp] + CoA + CO2 (R10707, EC 2.3.1.180). Catalysed by 3-oxoacyl-[acyl-carrier-protein] synthase III: CCZ27_07205.

Pyruvate oxidation, pyruvate => acetyl-CoA (module M00307, complete in this genome)
Step 1: Pyruvate + Thiamin diphosphate => 2-(alpha-Hydroxyethyl)thiamine diphosphate. Pyruvate + Thiamin diphosphate <=> 2-(alpha-Hydroxyethyl)thiamine diphosphate + CO2 (R00014, EC 1.2.4.1, 2.2.1.6). Catalysed by pyruvate dehydrogenase E1 component: aceE (CCZ27_12010); acetolactate synthase I/II/III large subunit: ilvB, CCZ27_21695; acetolactate synthase I/III small subunit: CCZ27_03815, CCZ27_04360.
Step 2: 2-(alpha-Hydroxyethyl)thiamine diphosphate + Enzyme N6-(lipoyl)lysine <=> [Dihydrolipoyllysine-residue acetyltransferase] S-acetyldihydrolipoyllysine + Thiamin diphosphate (R03270, EC 1.2.4.1). Catalysed by pyruvate dehydrogenase E1 component: aceE.
Step 3: [Dihydrolipoyllysine-residue acetyltransferase] S-acetyldihydrolipoyllysine => Acetyl-CoA + Enzyme N6-(dihydrolipoyl)lysine. Acetyl-CoA + Enzyme N6-(dihydrolipoyl)lysine <=> CoA + [Dihydrolipoyllysine-residue acetyltransferase] S-acetyldihydrolipoyllysine (R02569, EC 2.3.1.12). Catalysed by pyruvate dehydrogenase E2 component (dihydrolipoyllysine-residue acetyltransferase): aceF (CCZ27_12015).
- Alternative to steps 1-3: Pyruvate <=> Acetyl-CoA. Pyruvate + CoA + NAD+ <=> Acetyl-CoA + CO2 + NADH + H+ (R00209, EC 1.2.1.104). Catalysed by pyruvate dehydrogenase E1 component: aceE; dihydrolipoyl dehydrogenase: lpdA, CCZ27_18725; pyruvate dehydrogenase E2 component (dihydrolipoyllysine-residue acetyltransferase): aceF. Alternatively: 2 Reduced ferredoxin + Acetyl-CoA + CO2 + 2 H+ <=> 2 Oxidized ferredoxin + Pyruvate + CoA (R01196, EC 1.2.7.1). Catalysed by pyruvate-ferredoxin/flavodoxin oxidoreductase: nifJ (CCZ27_20920). Alternatively: Pyruvate + CoA + Oxidized flavodoxin <=> Acetyl-CoA + CO2 + Reduced flavodoxin (R10866, EC 1.2.8.1). Catalysed by pyruvate-ferredoxin/flavodoxin oxidoreductase: nifJ.
Step 4: Enzyme N6-(dihydrolipoyl)lysine <=> Enzyme N6-(lipoyl)lysine. Reaction R07618 (lpdA, CCZ27_18725), as in step 6 of module M00009.

dTDP-L-Rha biosynthesis, Glc-1P => dTDP-L-Rha (module M00793, complete in this genome)
Step 1: D-Glucose 1-phosphate <=> dTDP-glucose. dTTP + D-Glucose 1-phosphate <=> Diphosphate + dTDP-glucose (R02328, EC 2.7.7.24). Catalysed by glucose-1-phosphate thymidylyltransferase: rfbA (CCZ27_14045).
Step 2: dTDP-glucose <=> dTDP-4-oxo-6-deoxy-D-glucose. dTDP-glucose <=> dTDP-4-oxo-6-deoxy-D-glucose + H2O (R06513, EC 4.2.1.46). Catalysed by dTDP-glucose 4,6-dehydratase: rfbB (CCZ27_14040).
Step 3: dTDP-4-oxo-6-deoxy-D-glucose <=> dTDP-4-dehydro-beta-L-rhamnose (R06514, EC 5.1.3.13). Catalysed by dTDP-4-dehydrorhamnose 3,5-epimerase: rfbC (CCZ27_14050).
Step 4: dTDP-4-dehydro-beta-L-rhamnose <=> dTDP-L-rhamnose. dTDP-L-rhamnose + NADP+ <=> dTDP-4-dehydro-beta-L-rhamnose + NADPH + H+ (R02777, EC 1.1.1.133). Catalysed by dTDP-4-dehydrorhamnose reductase: CCZ27_08650.

Lipoic acid biosynthesis, plants and bacteria, octanoyl-ACP => dihydrolipoyl-E2/H (module M00881, complete in this genome)
Step 1: Octanoyl-[acp] <=> [Lipoyl-carrier protein E2]-N6-octanoyl-L-lysine. Octanoyl-[acp] + Lipoyl-carrier protein E2 <=> [Lipoyl-carrier protein E2]-N6-octanoyl-L-lysine + Acyl-carrier protein (R12427, EC 2.3.1.181). Catalysed by lipoyl(octanoyl) transferase: CCZ27_21270.
Step 2: [Lipoyl-carrier protein E2]-N6-octanoyl-L-lysine <=> Enzyme N6-(dihydrolipoyl)lysine. [Lipoyl-carrier protein E2]-N6-octanoyl-L-lysine + [Fe-S] cluster scaffold protein carrying a [4Fe-4S]2+ cluster + 2 S-Adenosyl-L-methionine + 2 Reduced [2Fe-2S] ferredoxin + 8 H+ <=> Enzyme N6-(dihydrolipoyl)lysine + [Fe-S] cluster scaffold protein + 2 Hydrogen sulfide + 4 Fe2+ + 2 L-Methionine + 2 5'-Deoxyadenosine + 2 Oxidized [2Fe-2S] ferredoxin (R12423, EC 2.8.1.8). Catalysed by lipoyl synthase: lipA (CCZ27_21275).
Step 3: From the substrate of step 1: Octanoyl-[acp] <=> [Glycine cleavage system H]-N6-octanoyl-L-lysine. Octanoyl-[acp] + Glycine cleavage system H <=> [Glycine cleavage system H]-N6-octanoyl-L-lysine + Acyl-carrier protein (R12428, EC 2.3.1.181). Catalysed by lipoyl(octanoyl) transferase: CCZ27_21270.
Step 4: [Glycine cleavage system H]-N6-octanoyl-L-lysine <=> Dihydrolipoylprotein. [Glycine cleavage system H]-N6-octanoyl-L-lysine + [Fe-S] cluster scaffold protein carrying a [4Fe-4S]2+ cluster + 2 S-Adenosyl-L-methionine + 2 Reduced [2Fe-2S] ferredoxin + 8 H+ <=> Dihydrolipoylprotein + [Fe-S] cluster scaffold protein + 2 Hydrogen sulfide + 4 Fe2+ + 2 L-Methionine + 2 5'-Deoxyadenosine + 2 Oxidized [2Fe-2S] ferredoxin (R12424, EC 2.8.1.8). Catalysed by lipoyl synthase: lipA.

UDP-L-FucNAc biosynthesis, UDP-GlcNAc => UDP-L-FucNAc (module M00923, complete in this genome)
Step 1: UDP-N-acetyl-alpha-D-glucosamine <=> UDP-2-acetamido-2,6-dideoxy-beta-L-arabino-hexos-4-ulose. UDP-N-acetyl-alpha-D-glucosamine <=> UDP-2-acetamido-2,6-dideoxy-beta-L-arabino-hexos-4-ulose + H2O (R09697, EC 4.2.1.115). Catalysed by UDP-N-acetylglucosamine 4,6-dehydratase: CCZ27_21915.
Step 2: UDP-2-acetamido-2,6-dideoxy-beta-L-arabino-hexos-4-ulose <=> UDP-2-acetamido-2,6-dideoxy-beta-L-lyxo-4-hexulose (R12553, EC 1.1.1.367). Catalysed by UDP-2-acetamido-2,6-beta-L-arabino-hexul-4-ose reductase: CCZ27_21920.
Step 3: UDP-2-acetamido-2,6-dideoxy-beta-L-lyxo-4-hexulose <=> UDP-2-acetamido-2,6-dideoxy-beta-L-talose. UDP-2-acetamido-2,6-dideoxy-beta-L-lyxo-4-hexulose + NADPH + H+ <=> UDP-2-acetamido-2,6-dideoxy-beta-L-talose + NADP+ (R12552, EC 1.1.1.367). Catalysed by UDP-2-acetamido-2,6-beta-L-arabino-hexul-4-ose reductase: CCZ27_21920.
Step 4: UDP-2-acetamido-2,6-dideoxy-beta-L-talose <=> UDP-N-acetyl-beta-L-fucosamine (R10676, EC 5.1.3.28). Catalysed by UDP-N-acetyl-L-fucosamine synthase: CCZ27_21925.

Phenylalanine biosynthesis, chorismate => phenylpyruvate => phenylalanine (module M00024, complete in this genome)
Step 1: Chorismate <=> Prephenate (R01715, EC 5.4.99.5). Catalysed by chorismate mutase / prephenate dehydratase: CCZ27_04725.
Step 2: Prephenate <=> Phenylpyruvate. Prephenate <=> Phenylpyruvate + H2O + CO2 (R01373, EC 4.2.1.51). Catalysed by chorismate mutase / prephenate dehydratase: CCZ27_04725.
Step 3: Phenylpyruvate <=> L-Phenylalanine. L-Phenylalanine + 2-Oxoglutarate <=> Phenylpyruvate + L-Glutamate (R00694, EC 2.6.1.57, 2.6.1.9). Catalysed by histidinol-phosphate aminotransferase: CCZ27_00830, CCZ27_04730; aromatic-amino-acid transaminase: CCZ27_07145.

Tyrosine biosynthesis, chorismate => HPP => tyrosine (module M00025, complete in this genome)
Step 1: Chorismate <=> Prephenate. Reaction R01715 (CCZ27_04725), as in step 1 of module M00024.
Step 2: Prephenate <=> 3-(4-Hydroxyphenyl)pyruvate. Prephenate + NAD+ <=> 3-(4-Hydroxyphenyl)pyruvate + CO2 + NADH + H+ (R01728, EC 1.3.1.12). Catalysed by prephenate dehydrogenase: CCZ27_04735.
Step 3: 3-(4-Hydroxyphenyl)pyruvate <=> L-Tyrosine. L-Tyrosine + 2-Oxoglutarate <=> 3-(4-Hydroxyphenyl)pyruvate + L-Glutamate (R00734, EC 2.6.1.57, 2.6.1.9). Catalysed by histidinol-phosphate aminotransferase: CCZ27_00830, CCZ27_04730; aromatic-amino-acid transaminase: CCZ27_07145.

Proline biosynthesis, glutamate => proline (module M00015, complete in this genome)
Step 1: L-Glutamate <=> L-Glutamyl 5-phosphate. ATP + L-Glutamate <=> ADP + L-Glutamyl 5-phosphate (R00239, EC 2.7.2.11). Catalysed by glutamate 5-kinase: CCZ27_03365.
Step 2: L-Glutamyl 5-phosphate <=> L-Glutamate 5-semialdehyde. L-Glutamate 5-semialdehyde + Orthophosphate + NADP+ <=> L-Glutamyl 5-phosphate + NADPH + H+ (R03313, EC 1.2.1.41). Catalysed by glutamate-5-semialdehyde dehydrogenase: CCZ27_03030.
Step 3: L-Glutamate 5-semialdehyde <=> (S)-1-Pyrroline-5-carboxylate. L-Glutamate 5-semialdehyde <=> (S)-1-Pyrroline-5-carboxylate + H2O (R03314). Non-enzymatic.
Step 4: (S)-1-Pyrroline-5-carboxylate <=> L-Proline. L-Proline + NADP+ <=> (S)-1-Pyrroline-5-carboxylate + NADPH + H+ (R01251, EC 1.5.1.2). Catalysed by pyrroline-5-carboxylate reductase: CCZ27_22260.

Assimilatory nitrate reduction, nitrate => ammonia (module M00531, complete in this genome)
Step 1: Nitrate <=> Nitrite. Reaction R00798 (CCZ27_02335, CCZ27_19065, CCZ27_19050), as in step 1 of module M00529.
Step 2: Nitrite <=> Ammonia. Ammonia + 3 NAD+ + 2 H2O <=> Nitrite + 3 NADH + 3 H+ (R00787, EC 1.7.1.4). Catalysed by nitrite reductase [NAD(P)H] small subunit: nirD (CCZ27_02320); nitrite reductase [NAD(P)H] large subunit: CCZ27_02315. Alternatively: Ammonia + 3 NADP+ + 2 H2O <=> Nitrite + 3 NADPH + 3 H+ (R00789, EC 1.7.1.4). Catalysed by nitrite reductase [NAD(P)H] small subunit: nirD; nitrite reductase [NAD(P)H] large subunit: CCZ27_02315.

Phosphatidylethanolamine (PE) biosynthesis, PA => PS => PE (module M00093, complete in this genome)
Step 1: Phosphatidate <=> CDP-diacylglycerol. CTP + Phosphatidate <=> Diphosphate + CDP-diacylglycerol (R01799, EC 2.7.7.41). Catalysed by phosphatidate cytidylyltransferase: CCZ27_08555.
Step 2: CDP-diacylglycerol <=> Phosphatidylserine. CDP-diacylglycerol + L-Serine <=> CMP + Phosphatidylserine (R01800, EC 2.7.8.8). Catalysed by CDP-diacylglycerol---serine O-phosphatidyltransferase: pssA (CCZ27_03805).
Step 3: Phosphatidylserine <=> Phosphatidylethanolamine. Phosphatidylserine <=> Phosphatidylethanolamine + CO2 (R02055, EC 4.1.1.65). Catalysed by phosphatidylserine decarboxylase: psd (CCZ27_22140).

Arginine biosynthesis, ornithine => arginine (module M00844, complete in this genome)
Step 1: Carbamoyl phosphate + L-Ornithine <=> L-Citrulline. Carbamoyl phosphate + L-Ornithine <=> Orthophosphate + L-Citrulline (R01398, EC 2.1.3.3). Catalysed by ornithine carbamoyltransferase: argF (CCZ27_11155).
Step 2: L-Citrulline + L-Aspartate <=> N-(L-Arginino)succinate. ATP + L-Citrulline + L-Aspartate <=> AMP + Diphosphate + N-(L-Arginino)succinate (R01954, EC 6.3.4.5). Catalysed by argininosuccinate synthase: CCZ27_11150.
Step 3: N-(L-Arginino)succinate <=> L-Arginine + Fumarate. N-(L-Arginino)succinate <=> Fumarate + L-Arginine (R01086, EC 4.3.2.1). Catalysed by argininosuccinate lyase: argH (CCZ27_02745).

GDP-Man biosynthesis, Fru-6P => GDP-Man (module M01000, complete in this genome)
Step 1: D-Fructose 6-phosphate <=> D-Mannose 6-phosphate. D-Mannose 6-phosphate <=> D-Fructose 6-phosphate (R00772, EC 5.3.1.8). Catalysed by mannose-1-phosphate guanylyltransferase / mannose-6-phosphate isomerase: CCZ27_08655, CCZ27_11685.
Step 2: D-Mannose 6-phosphate <=> D-Mannose 1-phosphate (R01818, EC 5.4.2.8). Catalysed by phosphomannomutase / phosphoglucomutase: CCZ27_13585.
Step 3: D-Mannose 1-phosphate <=> GDP-mannose. GTP + D-Mannose 1-phosphate <=> Diphosphate + GDP-mannose (R00885, EC 2.7.7.13). Catalysed by mannose-1-phosphate guanylyltransferase / mannose-6-phosphate isomerase: CCZ27_08655, CCZ27_11685.

Cysteine biosynthesis, serine => cysteine (module M00021, complete in this genome)
Step 1: L-Serine <=> O-Acetyl-L-serine. L-Serine + Acetyl-CoA <=> O-Acetyl-L-serine + CoA (R00586, EC 2.3.1.30). Catalysed by serine O-acetyltransferase: CCZ27_05400, cysE (CCZ27_08395).
Step 2: O-Acetyl-L-serine + Hydrogen sulfide <=> L-Cysteine. O-Acetyl-L-serine + Hydrogen sulfide <=> L-Cysteine + Acetate (R00897, EC 2.5.1.47). Catalysed by cysteine synthase: cysK (CCZ27_05395), cysK (CCZ27_12470).

Glutathione biosynthesis, glutamate => glutathione (module M00118, complete in this genome)
Step 1: L-Glutamate <=> gamma-L-Glutamyl-L-cysteine. ATP + L-Glutamate + L-Cysteine <=> ADP + Orthophosphate + gamma-L-Glutamyl-L-cysteine (R00894, EC 6.3.2.2). Catalysed by glutamate---cysteine ligase: gshA (CCZ27_17545); glutamate---cysteine ligase / carboxylate-amine ligase: CCZ27_04885.
Step 2: gamma-L-Glutamyl-L-cysteine <=> Glutathione. ATP + gamma-L-Glutamyl-L-cysteine + Glycine <=> ADP + Orthophosphate + Glutathione (R00497, EC 6.3.2.3). Catalysed by glutathione synthase: CCZ27_17540.

Benzene degradation, benzene => catechol (module M00548, complete in this genome)
Step 1: Benzene <=> Phenol. Benzene + Oxygen + NADH + H+ <=> Phenol + NAD+ + H2O (R10042, EC 1.14.13.244). Catalysed by phenol/toluene 2-monooxygenase (NADH) P3/A3: CCZ27_04545, CCZ27_10675, CCZ27_10790; phenol/toluene 2-monooxygenase (NADH) P1/A1: CCZ27_04535, CCZ27_10665, CCZ27_10800; phenol/toluene 2-monooxygenase (NADH) P2/A2: CCZ27_04540, CCZ27_10670, CCZ27_10795; phenol/toluene 2-monooxygenase (NADH) P4/A4: CCZ27_10680, CCZ27_10785; phenol/toluene 2-monooxygenase (NADH) P5/A5: CCZ27_04555, CCZ27_10685, CCZ27_10780; phenol/toluene 2-monooxygenase (NADH) P0/A0: CCZ27_04530, CCZ27_10805.
Step 2: Phenol <=> Catechol. Phenol + Oxygen + NADH + H+ <=> Catechol + NAD+ + H2O (R10043, EC 1.14.13.244). Catalysed by phenol/toluene 2-monooxygenase (NADH) P3/A3: CCZ27_04545, CCZ27_10675, CCZ27_10790; phenol/toluene 2-monooxygenase (NADH) P1/A1: CCZ27_04535, CCZ27_10665, CCZ27_10800; phenol/toluene 2-monooxygenase (NADH) P2/A2: CCZ27_04540, CCZ27_10670, CCZ27_10795; phenol/toluene 2-monooxygenase (NADH) P4/A4: CCZ27_10680, CCZ27_10785; phenol/toluene 2-monooxygenase (NADH) P5/A5: CCZ27_04555, CCZ27_10685, CCZ27_10780; phenol/toluene 2-monooxygenase (NADH) P0/A0: CCZ27_04530, CCZ27_10805.

Phosphate acetyltransferase-acetate kinase pathway, acetyl-CoA => acetate (module M00579, complete in this genome)
Step 1: Acetyl-CoA <=> Acetyl phosphate. Acetyl-CoA + Orthophosphate <=> CoA + Acetyl phosphate (R00230, EC 2.3.1.8). Catalysed by phosphate acetyltransferase: CCZ27_05745, CCZ27_16065.
Step 2: Acetyl phosphate <=> Acetate. ATP + Acetate <=> ADP + Acetyl phosphate (R00315, EC 2.7.2.1). Catalysed by acetate kinase: CCZ27_05750, CCZ27_16070, CCZ27_18145.

CAM (Crassulacean acid metabolism), light (module M00169, complete in this genome)
Step 1: (S)-Malate <=> Pyruvate + CO2. (S)-Malate + NADP+ <=> Pyruvate + CO2 + NADPH + H+ (R00216, EC 1.1.1.40). Catalysed by malate dehydrogenase (oxaloacetate-decarboxylating)(NADP+): CCZ27_01595, CCZ27_03065.
Step 2: Pyruvate <=> Phosphoenolpyruvate. ATP + Pyruvate + Orthophosphate <=> AMP + Phosphoenolpyruvate + Diphosphate (R00206, EC 2.7.9.1). Catalysed by pyruvate, orthophosphate dikinase: CCZ27_11865.

Proline degradation, proline => glutamate (module M00970, complete in this genome)
Step 1: L-Proline <=> (S)-1-Pyrroline-5-carboxylate. L-Proline + Quinone <=> (S)-1-Pyrroline-5-carboxylate + Hydroquinone (R01253, EC 1.5.5.2). Catalysed by RHH-type transcriptional regulator, proline utilization regulon repressor / proline dehydrogenase / delta 1-pyrroline-5-carboxylate dehydrogenase: putA (CCZ27_17550).
Step 2: (S)-1-Pyrroline-5-carboxylate <=> L-Glutamate 5-semialdehyde. L-Glutamate 5-semialdehyde <=> (S)-1-Pyrroline-5-carboxylate + H2O (R03314). Non-enzymatic.
Step 3: L-Glutamate 5-semialdehyde <=> L-Glutamate. L-Glutamate 5-semialdehyde + NADP+ + H2O <=> L-Glutamate + NADPH + H+ (R13148, EC 1.2.1.88). Catalysed by RHH-type transcriptional regulator, proline utilization regulon repressor / proline dehydrogenase / delta 1-pyrroline-5-carboxylate dehydrogenase: putA.

GDP-L-Fuc biosynthesis, GDP-Man => GDP-L-Fuc (module M01016, complete in this genome)
Step 1: GDP-mannose <=> GDP-4-dehydro-6-deoxy-D-mannose. GDP-mannose <=> GDP-4-dehydro-6-deoxy-D-mannose + H2O (R00888, EC 4.2.1.47). Catalysed by GDPmannose 4,6-dehydratase: gmd (CCZ27_11790).
Step 2: GDP-4-dehydro-6-deoxy-D-mannose <=> GDP-L-fucose. GDP-L-fucose + NADP+ <=> GDP-4-dehydro-6-deoxy-D-mannose + NADPH + H+ (R05692, EC 1.1.1.271). Catalysed by GDP-L-fucose synthase: CCZ27_11785.

UDP-GlcA/GalA biosynthesis, UDP-Glc => UDP-GlcA => UDP-GalA (module M00999, complete in this genome)
Step 1: UDP-glucose <=> UDP-glucuronate. UDP-glucose + H2O + 2 NAD+ <=> UDP-glucuronate + 2 NADH + 2 H+ (R00286, EC 1.1.1.22). Catalysed by UDPglucose 6-dehydrogenase: CCZ27_04765.
Step 2: UDP-glucuronate <=> UDP-D-galacturonate (R01385, EC 5.1.3.6). Catalysed by UDP-glucuronate 4-epimerase: CCZ27_01775.

UDP-Galf biosynthesis, UDP-Glc => UDP-Galf (module M01004, complete in this genome)
Step 1: UDP-glucose <=> UDP-alpha-D-galactose (R00291, EC 5.1.3.2). Catalysed by UDP-glucose 4-epimerase: galE (CCZ27_14400).
Step 2: UDP-alpha-D-galactose <=> UDP-alpha-D-galactofuranose (R00505, EC 5.4.99.9). Catalysed by UDP-galactopyranose mutase: glf (CCZ27_05310).

Reductive citrate cycle (Arnon-Buchanan cycle) (module M00173, partly present)
Step 1: Acetyl-CoA <=> Pyruvate. Reaction R01196 (nifJ), as in the alternative to steps 1-3 of module M00307. Alternatively: Reaction R10866 (nifJ), as in the alternative to steps 1-3 of module M00307.
Step 2: Pyruvate <=> Phosphoenolpyruvate. ATP + Pyruvate + H2O <=> AMP + Phosphoenolpyruvate + Orthophosphate (R00199, EC 2.7.9.2). Catalysed by pyruvate, water dikinase: CCZ27_07325, CCZ27_11065. Alternatively: Reaction R00206 (CCZ27_11865), as in step 2 of module M00169.
Step 3: Phosphoenolpyruvate <=> Oxaloacetate. Orthophosphate + Oxaloacetate <=> H2O + Phosphoenolpyruvate + CO2 (R00345, EC 4.1.1.31). Catalysed by phosphoenolpyruvate carboxylase: CCZ27_02760.
- Alternative to steps 2-3: Pyruvate <=> Oxaloacetate. ATP + Pyruvate + HCO3- <=> ADP + Orthophosphate + Oxaloacetate (R00344, EC 6.4.1.1). Catalysed by pyruvate carboxylase: CCZ27_07435.
Step 4: Oxaloacetate <=> (S)-Malate. Reaction R00342 (CCZ27_06420), as in step 10 of module M00009.
Step 5: (S)-Malate <=> Fumarate. Reaction R01082 (CCZ27_11055, fumC), as in step 9 of module M00009.
Step 6: Fumarate <=> Succinate. Reaction R02164 (sdhA, sdhB, sdhC, sdhD), as in step 8 of module M00009.
Step 7: Succinate <=> Succinyl-CoA. Reaction R00405 (CCZ27_00910, CCZ27_00905), as in step 7 of module M00009.
Step 8: Succinyl-CoA <=> 2-Oxoglutarate. Reaction R01197. No gene is listed for this step.
Step 9: 2-Oxoglutarate <=> Isocitrate. Reaction R00267 (CCZ27_12995, CCZ27_20240), as in step 3 of module M00009.
Step 10: Isocitrate <=> cis-Aconitate. Reaction R01900 (acnB, acnA), as in step 2 of module M00009.
Step 11: cis-Aconitate <=> Citrate. Reaction R01325 (acnB, acnA), as in step 2 of module M00009.
Step 12: Citrate <=> (3S)-Citryl-CoA. Reaction R01322. No gene is listed for this step.
Step 13: (3S)-Citryl-CoA <=> Oxaloacetate + Acetyl-CoA. Reaction R00354. No gene is listed for this step.

KDO2-lipid A biosynthesis, Raetz pathway, LpxL-LpxM type (module M00060, partly present)
Step 1: UDP-N-acetyl-alpha-D-glucosamine <=> UDP-3-O-(3-hydroxytetradecanoyl)-N-acetylglucosamine. (3R)-3-Hydroxytetradecanoyl-[acyl-carrier protein] + UDP-N-acetyl-alpha-D-glucosamine <=> Acyl-carrier protein + UDP-3-O-(3-hydroxytetradecanoyl)-N-acetylglucosamine (R04567, EC 2.3.1.129). Catalysed by UDP-N-acetylglucosamine acyltransferase: CCZ27_08590.
Step 2: UDP-3-O-(3-hydroxytetradecanoyl)-N-acetylglucosamine <=> UDP-3-O-(3-hydroxytetradecanoyl)-D-glucosamine. UDP-3-O-(3-hydroxytetradecanoyl)-N-acetylglucosamine + H2O <=> UDP-3-O-(3-hydroxytetradecanoyl)-D-glucosamine + Acetate (R04587, EC 3.5.1.108). Catalysed by UDP-3-O-[3-hydroxymyristoyl] N-acetylglucosamine deacetylase: CCZ27_02010.
Step 3: UDP-3-O-(3-hydroxytetradecanoyl)-D-glucosamine <=> UDP-2,3-bis(3-hydroxytetradecanoyl)glucosamine. UDP-3-O-(3-hydroxytetradecanoyl)-D-glucosamine + (3R)-3-Hydroxytetradecanoyl-[acyl-carrier protein] <=> UDP-2,3-bis(3-hydroxytetradecanoyl)glucosamine + Acyl-carrier protein (R04550, EC 2.3.1.191). Catalysed by UDP-3-O-[3-hydroxymyristoyl] glucosamine N-acyltransferase: lpxD (CCZ27_08580).
Step 4: UDP-2,3-bis(3-hydroxytetradecanoyl)glucosamine <=> Lipid X. UDP-2,3-bis(3-hydroxytetradecanoyl)glucosamine + H2O <=> UMP + Lipid X (R04549, EC 3.6.1.54). Catalysed by UDP-2,3-diacylglucosamine hydrolase: CCZ27_04475.
Step 5: UDP-2,3-bis(3-hydroxytetradecanoyl)glucosamine + Lipid X <=> Lipid A disaccharide. UDP-2,3-bis(3-hydroxytetradecanoyl)glucosamine + Lipid X <=> UDP + Lipid A disaccharide (R04606, EC 2.4.1.182). Catalysed by lipid-A-disaccharide synthase: CCZ27_08595.
Step 6: Lipid A disaccharide <=> 2,3,2'3'-Tetrakis(3-hydroxytetradecanoyl)-D-glucosaminyl-1,6-beta-D-glucosamine 1,4'-bisphosphate. ATP + Lipid A disaccharide <=> ADP + 2,3,2'3'-Tetrakis(3-hydroxytetradecanoyl)-D-glucosaminyl-1,6-beta-D-glucosamine 1,4'-bisphosphate (R04657, EC 2.7.1.130). Catalysed by tetraacyldisaccharide 4'-kinase: CCZ27_12100.
Step 7: 2,3,2'3'-Tetrakis(3-hydroxytetradecanoyl)-D-glucosaminyl-1,6-beta-D-glucosamine 1,4'-bisphosphate <=> 3-Deoxy-D-manno-octulosonyl-lipid IV(A). 2,3,2'3'-Tetrakis(3-hydroxytetradecanoyl)-D-glucosaminyl-1,6-beta-D-glucosamine 1,4'-bisphosphate + CMP-3-deoxy-D-manno-octulosonate <=> 3-Deoxy-D-manno-octulosonyl-lipid IV(A) + CMP (R04658, EC 2.4.99.12). Catalysed by 3-deoxy-D-manno-octulosonic-acid transferase: CCZ27_01770.
Step 8: 3-Deoxy-D-manno-octulosonyl-lipid IV(A) <=> KDO2-lipid IVA. 3-Deoxy-D-manno-octulosonyl-lipid IV(A) + CMP-3-deoxy-D-manno-octulosonate <=> KDO2-lipid IVA + CMP (R05074, EC 2.4.99.13). Catalysed by 3-deoxy-D-manno-octulosonic-acid transferase: CCZ27_01770.
Step 9: KDO2-lipid IVA <=> Lauroyl-KDO2-lipid IV(A). Dodecanoyl-[acyl-carrier protein] + KDO2-lipid IVA <=> Lauroyl-KDO2-lipid IV(A) + Acyl-carrier protein (R05146, EC 2.3.1.241). Catalysed by Kdo2-lipid IVA lauroyltransferase/acyltransferase: CCZ27_21780, CCZ27_21785.
Step 10: Lauroyl-KDO2-lipid IV(A) <=> KDO2-lipid A. Reaction R05075. No gene is listed for this step.

Riboflavin biosynthesis, plants and bacteria, GTP => riboflavin/FMN/FAD (module M00125, partly present)
Step 1: GTP <=> 2,5-Diamino-6-(5-phospho-D-ribosylamino)pyrimidin-4(3H)-one. GTP + 4 H2O <=> Formate + 2,5-Diamino-6-(5-phospho-D-ribosylamino)pyrimidin-4(3H)-one + 2 Orthophosphate (R00425, EC 3.5.4.25). Catalysed by GTP cyclohydrolase II: ribA (CCZ27_09315); 3,4-dihydroxy 2-butanone 4-phosphate synthase / GTP cyclohydrolase II: ribB (CCZ27_00555), ribB (CCZ27_17755).
Step 2: 2,5-Diamino-6-(5-phospho-D-ribosylamino)pyrimidin-4(3H)-one <=> 5-Amino-6-(5'-phosphoribosylamino)uracil. 2,5-Diamino-6-(5-phospho-D-ribosylamino)pyrimidin-4(3H)-one + H2O <=> 5-Amino-6-(5'-phosphoribosylamino)uracil + Ammonia (R03459, EC 3.5.4.26). Catalysed by diaminohydroxyphosphoribosylaminopyrimidine deaminase / 5-amino-6-(5-phosphoribosylamino)uracil reductase: ribD (CCZ27_13680).
Step 3: 5-Amino-6-(5'-phosphoribosylamino)uracil <=> 5-Amino-6-(5'-phospho-D-ribitylamino)uracil. 5-Amino-6-(5'-phospho-D-ribitylamino)uracil + NADP+ <=> 5-Amino-6-(5'-phosphoribosylamino)uracil + NADPH + H+ (R03458, EC 1.1.1.193). Catalysed by diaminohydroxyphosphoribosylaminopyrimidine deaminase / 5-amino-6-(5-phosphoribosylamino)uracil reductase: ribD.
Step 4: 5-Amino-6-(5'-phospho-D-ribitylamino)uracil <=> 5-Amino-6-(1-D-ribitylamino)uracil. Reaction R07280. No gene is listed for this step.
Step 5: New starting compound: D-Ribulose 5-phosphate <=> L-3,4-Dihydroxybutan-2-one 4-phosphate. D-Ribulose 5-phosphate <=> L-3,4-Dihydroxybutan-2-one 4-phosphate + Formate (R07281, EC 4.1.99.12). Catalysed by 3,4-dihydroxy 2-butanone 4-phosphate synthase / GTP cyclohydrolase II: ribB.
Step 6: 5-Amino-6-(1-D-ribitylamino)uracil + L-3,4-Dihydroxybutan-2-one 4-phosphate <=> 6,7-Dimethyl-8-(D-ribityl)lumazine. 5-Amino-6-(1-D-ribitylamino)uracil + L-3,4-Dihydroxybutan-2-one 4-phosphate <=> 6,7-Dimethyl-8-(D-ribityl)lumazine + 2 H2O + Orthophosphate (R04457, EC 2.5.1.78). Catalysed by 6,7-dimethyl-8-ribityllumazine synthase: CCZ27_17760.
Step 7: 6,7-Dimethyl-8-(D-ribityl)lumazine <=> Riboflavin. 2 6,7-Dimethyl-8-(D-ribityl)lumazine <=> Riboflavin + 5-Amino-6-(1-D-ribitylamino)uracil (R00066, EC 2.5.1.9). Catalysed by riboflavin synthase: CCZ27_17750.
Step 8: Riboflavin <=> FMN. ATP + Riboflavin <=> ADP + FMN (R00549, EC 2.7.1.26). Catalysed by riboflavin kinase / FMN adenylyltransferase: CCZ27_10065.
Step 9: FMN <=> FAD. ATP + FMN <=> Diphosphate + FAD (R00161, EC 2.7.7.2). Catalysed by riboflavin kinase / FMN adenylyltransferase: CCZ27_10065.

C5 isoprenoid biosynthesis, non-mevalonate pathway (module M00096, partly present)
Step 1: D-Glyceraldehyde 3-phosphate + Pyruvate <=> 1-Deoxy-D-xylulose 5-phosphate. Pyruvate + D-Glyceraldehyde 3-phosphate <=> 1-Deoxy-D-xylulose 5-phosphate + CO2 (R05636, EC 2.2.1.7). Catalysed by 1-deoxy-D-xylulose-5-phosphate synthase: CCZ27_10105.
Step 2: 1-Deoxy-D-xylulose 5-phosphate <=> 2-C-Methyl-D-erythritol 4-phosphate. 2-C-Methyl-D-erythritol 4-phosphate + NADP+ <=> 1-Deoxy-D-xylulose 5-phosphate + NADPH + H+ (R05688, EC 1.1.1.267). Catalysed by 1-deoxy-D-xylulose-5-phosphate reductoisomerase: CCZ27_08560.
Step 3: 2-C-Methyl-D-erythritol 4-phosphate <=> 4-(Cytidine 5'-diphospho)-2-C-methyl-D-erythritol. 2-C-Methyl-D-erythritol 4-phosphate + CTP <=> 4-(Cytidine 5'-diphospho)-2-C-methyl-D-erythritol + Diphosphate (R05633, EC 2.7.7.60). Catalysed by 2-C-methyl-D-erythritol 4-phosphate cytidylyltransferase: CCZ27_10000.
Step 4: 4-(Cytidine 5'-diphospho)-2-C-methyl-D-erythritol <=> 2-Phospho-4-(cytidine 5'-diphospho)-2-C-methyl-D-erythritol. 4-(Cytidine 5'-diphospho)-2-C-methyl-D-erythritol + ATP <=> 2-Phospho-4-(cytidine 5'-diphospho)-2-C-methyl-D-erythritol + ADP (R05634, EC 2.7.1.148). Catalysed by 4-diphosphocytidyl-2-C-methyl-D-erythritol kinase: CCZ27_00275.
Step 5: 2-Phospho-4-(cytidine 5'-diphospho)-2-C-methyl-D-erythritol <=> 2-C-Methyl-D-erythritol 2,4-cyclodiphosphate. 2-Phospho-4-(cytidine 5'-diphospho)-2-C-methyl-D-erythritol <=> 2-C-Methyl-D-erythritol 2,4-cyclodiphosphate + CMP (R05637, EC 4.6.1.12). Catalysed by 2-C-methyl-D-erythritol 2,4-cyclodiphosphate synthase: CCZ27_09995.
Step 6: 2-C-Methyl-D-erythritol 2,4-cyclodiphosphate <=> 1-Hydroxy-2-methyl-2-butenyl 4-diphosphate. 2-C-Methyl-D-erythritol 2,4-cyclodiphosphate + 2 Reduced ferredoxin <=> 1-Hydroxy-2-methyl-2-butenyl 4-diphosphate + H2O + 2 Oxidized ferredoxin (R08689, EC 1.17.7.1). Catalysed by (E)-4-hydroxy-3-methylbut-2-enyl-diphosphate synthase: CCZ27_02225. Alternatively: 1-Hydroxy-2-methyl-2-butenyl 4-diphosphate + H2O + Oxidized flavodoxin <=> 2-C-Methyl-D-erythritol 2,4-cyclodiphosphate + Reduced flavodoxin (R10859, EC 1.17.7.3). Catalysed by (E)-4-hydroxy-3-methylbut-2-enyl-diphosphate synthase: CCZ27_02225.
Step 7: 1-Hydroxy-2-methyl-2-butenyl 4-diphosphate <=> Isopentenyl diphosphate. 1-Hydroxy-2-methyl-2-butenyl 4-diphosphate + 2 Reduced ferredoxin + 2 H+ <=> Isopentenyl diphosphate + 2 Oxidized ferredoxin + H2O (R05884, EC 1.17.7.4). Catalysed by 4-hydroxy-3-methylbut-2-en-1-yl diphosphate reductase: CCZ27_10085.
Step 8: Isopentenyl diphosphate <=> Dimethylallyl diphosphate. Reaction R01123. No gene is listed for this step.

De novo pyrimidine biosynthesis, glutamine (+ PRPP) => UMP (module M00051, partly present)
Step 1: L-Glutamine <=> Carbamoyl phosphate. 2 ATP + L-Glutamine + HCO3- + H2O <=> 2 ADP + Orthophosphate + L-Glutamate + Carbamoyl phosphate (R00575, EC 6.3.5.5). Catalysed by carbamoyl-phosphate synthase large subunit: carB (CCZ27_11225); carbamoyl-phosphate synthase small subunit: CCZ27_11230.
Step 2: Carbamoyl phosphate <=> N-Carbamoyl-L-aspartate. Carbamoyl phosphate + L-Aspartate <=> Orthophosphate + N-Carbamoyl-L-aspartate (R01397, EC 2.1.3.2). Catalysed by aspartate carbamoyltransferase catalytic subunit: pyrB (CCZ27_22280).
